# Cardiolipin Biosynthesis CL(13:0/15:0/15:0/17:0) (SMP0225871)

Organism: Homo sapiens
Category: Metabolite Pathway / Metabolic

## Reactions among these elements
1. Dihydroxyacetone phosphate + NADH => Glycerol 3-phosphate + NAD; enzyme: Glycerol-3-phosphate dehydrogenase [NAD(+)], cytoplasmic (GPD1)

## Proteins
Glycerol-3-phosphate dehydrogenase [NAD(+)], cytoplasmic (GPD1, P21695); 1-Acyl-sn-glycerol-3-phosphate acyltransferase epsilon (AGPAT5, Q9NUQ2); Phosphatidate cytidylyltransferase 2 (CDS2, O95674); CDP-diacylglycerol--glycerol-3-phosphate 3-phosphatidyltransferase, mitochondrial (PGS1, Q32NB8); Phosphatidylglycerophosphatase and protein-tyrosine phosphatase 1 (PTPMT1, Q8WUK0); Cardiolipin synthase (CRLS1, Q9UJA2); Glycerol-3-phosphate acyltransferase

## Genes in the diagram
GPAM

## Metabolites
Coenzyme A; Cytidine monophosphate; Cytidine triphosphate; Dihydroxyacetone phosphate; Glycerol 3-phosphate; Hydrogen Ion; NAD; NADH; Pentadecanoyl-CoA; PG(16:0/16:0); Phosphate; Pyrophosphate; Tridecanoyl-CoA; Water

## Description
Cardiolipin (CL) is an important component of the inner mitochondrial membrane where it constitutes about 20% of the total lipid composition. It is essential for the optimal function of numerous enzymes that are involved in mitochondrial energy metabolism (Wikipedia). Cardiolipin biosynthesis occurs mainly in the mitochondria, but there also exists an alternative synthesis route for CDP-diacylglycerol that takes place in the endoplasmic reticulum. This second route may supplement this pathway. All membrane-localized enzymes are coloured dark green in the image. First, dihydroxyacetone phosphate (or glycerone phosphate) from glycolysis is used by the cytosolic enzyme glycerol-3-phosphate dehydrogenase [NAD(+)] to synthesize sn-glycerol 3-phosphate. Second, the mitochondrial outer membrane enzyme glycerol-3-phosphate acyltransferase esterifies an acyl-group to the sn-1 position of sn-glycerol 3-phosphate to form 1-acyl-sn-glycerol 3-phosphate (lysophosphatidic acid or LPA). Third, the enzyme 1-acyl-sn-glycerol-3-phosphate acyltransferase converts LPA into phosphatidic acid (PA or 1,2-diacyl-sn-glycerol 3-phosphate) by esterifying an acyl-group to the sn-2 position of the glycerol backbone. PA is then transferred to the inner mitochondrial membrane to continue cardiolipin synthesis. Fourth, magnesium-dependent phosphatidate cytidylyltransferase catalyzes the conversion of PA into CDP-diacylglycerol. Fifth, CDP-diacylglycerol--glycerol-3-phosphate 3-phosphatidyltransferase synthesizes phosphatidylglycerophosphate (PGP). Sixth, phosphatidylglycerophosphatase and protein-tyrosine phosphatase dephosphorylates PGP to form phosphatidylglycerol (PG). Last, cardiolipin synthase catalyzes the synthesis of cardiolipin by transferring a phosphatidyl group from a second CDP-diacylglycerol to PG. It requires a divalent metal cation cofactor.

## References
PMID 16678169, PMID 21173190, PMID 22409430, PMID 18238778, PMID 16460752, PMID 24549054, PMID 7772607, PMID 14702039, PMID 17974005